1261067.4 (emmamglass/bacterialvaginosis_interactions): Glycolysis / Gluconeogenesis
Organism: Gardnerella vaginalis JCP8151A
17 reactions and 24 genes.
The model file names no subsystems; reactions are grouped by the subsystem or pathway that their identifiers have in BiGG, VMH, KEGG or MetaCyc, so a group may be only a fragment of its pathway.
Identifiers like gva:HMPREF0424_0298 are KEGG genes, often of other species, which seem to stand in for this genome's matching genes.

1. Phosphoglucomutase (rxn33867_c), EC 5.4.2.2, 5.4.2.5
   Glucose-1-phosphate ⇌ D-glucose-6-phosphate  (cytosol)
   Genes: gva:HMPREF0424_0298 or stur:STURON_00823

2. Glucose-6-Phosphate Isomerase (rxn34220_c), EC 5.1.3.15, 5.3.1.9
   D-glucose-6-phosphate ⇌ beta-D-Glucose 6-phosphate  (cytosol)
   Genes: gvh:HMPREF9231_0314

3. Glucokinase (rxn33404_c), EC 2.7.1.1, 2.7.1.2
   beta-D-Glucose + ATP ⇌ beta-D-Glucose 6-phosphate + ADP + H+  (cytosol)
   Genes: gvg:HMPREF0421_20174 or pmo:Pmob_0855 or gvg:HMPREF0421_20897

4. Glucose-6-Phosphate Isomerase (rxn33486_c), EC 5.3.1.9
   beta-D-Glucose 6-phosphate ⇌ D-fructose-6-phosphate  (cytosol)
   Genes: gvh:HMPREF9231_0314

5. Alpha-D-Glucose-1-Phosphate Phosphohydrolase (rxn15095_c), EC 3.1.3.10
   H2O + Glucose-1-phosphate → Phosphate + ALPHA-D-GLUCOSE  (cytosol)
   Genes: gvh:HMPREF9231_1023

6. ATP:alpha-D-glucose 6-phosphotransferase (rxn38359_c), EC 2.7.1.1, 2.7.1.2
   ALPHA-D-GLUCOSE + ATP ⇌ 6-O-phosphonato-alpha-D-glucopyranose + ADP + H+  (cytosol)
   Genes: gvg:HMPREF0421_20174 or pmo:Pmob_0855 or gvg:HMPREF0421_20897

7. RXN-6182 (rxn38399_c), EC 5.3.1.9
   6-O-phosphonato-alpha-D-glucopyranose ⇌ 6-O-phosphonato-beta-D-fructofuranose  (cytosol)
   Genes: gvh:HMPREF9231_0314

8. (S)-Lactate:NAD+ oxidoreductase (rxn34240_c), EC 1.1.1.27
   L-Lactate + NAD ⇌ NADH + Pyruvate + H+  (cytosol)
   Genes: gvg:HMPREF0421_20527 or gva:HMPREF0424_0663

9. pyruvate dehydrogenase E1 component alpha subunit (rxn31361_c), EC 1.2.4.1, 2.2.1.6, 4.1.1.1
   Pyruvate + TPP + H+ → CO2 + 2-Hydroxyethyl-ThPP  (cytosol)
   Genes: gvg:HMPREF0421_20896

10. ATP:pyruvate 2-O-phosphotransferase (rxn35242_c), EC 2.7.1.40
   ADP + Phosphoenolpyruvate + H+ ⇌ ATP + Pyruvate  (cytosol)
   Genes: gvg:HMPREF0421_20976

11. ALCOHOL-DEHYDROG-RXN (rxn38034_c), EC 1.1.1.1, 1.1.1.71
   Ethanol + NAD ⇌ NADH + H+ + Acetaldehyde  (cytosol)
   Genes: gvh:HMPREF9231_0240 or gvg:HMPREF0421_20841

12. 2-Phospho-D-glycerate 2,3-phosphomutase (rxn35234_c), EC 5.4.2.1, 5.4.2.11, 5.4.2.12
   3-Phosphoglycerate ⇌ 2-Phospho-D-glycerate  (cytosol)
   Genes: gvg:HMPREF0421_20538 or bths:CNY62_11350 or agf:ET445_09960 or mib:UY43_C0001G0586 or bcho:BcFMB_06125

13. 14-3-2-protein (rxn37953_c), EC 4.2.1.11
   2-Phospho-D-glycerate ⇌ H2O + Phosphoenolpyruvate  (cytosol)
   Genes: gvg:HMPREF0421_20718

14. 1,6-Diphosphofructose aldolase (rxn38097_c), EC 4.1.2.13
   1,6-di-O-phosphonato-beta-D-fructofuranose ⇌ Glycerone-phosphate + Glyceraldehyde3-phosphate  (cytosol)
   Genes: gvg:HMPREF0421_20056

15. Triosephosphate Isomerase (rxn33035_c), EC 5.3.1.1
   Glyceraldehyde3-phosphate ⇌ Glycerone-phosphate  (cytosol)
   Genes: gvg:HMPREF0421_20768

16. 3-phosphoglyceraldehyde dehydrogenase (rxn38113_c), EC 1.2.1.12, 1.2.1.59
   Glyceraldehyde3-phosphate + NAD + Phosphate ⇌ 1,3-Bisphospho-D-glycerate + NADH + H+  (cytosol)
   Genes: gvg:HMPREF0421_21168

17. 3-PGK (rxn38257_c), EC 2.7.2.3
   ATP + 3-Phosphoglycerate ⇌ ADP + 1,3-Bisphospho-D-glycerate  (cytosol)
   Genes: gvg:HMPREF0421_20767 or dsd:GD606_04755

Genes: gva:HMPREF0424_0298, stur:STURON_00823, gvg:HMPREF0421_20896, gvg:HMPREF0421_21168, gvg:HMPREF0421_20174, pmo:Pmob_0855, gvg:HMPREF0421_20897, gvg:HMPREF0421_20976, gvh:HMPREF9231_1023, gvg:HMPREF0421_20527, gva:HMPREF0424_0663, gvh:HMPREF9231_0240, gvg:HMPREF0421_20841, gvg:HMPREF0421_20538, bths:CNY62_11350, agf:ET445_09960, mib:UY43_C0001G0586, bcho:BcFMB_06125, gvg:HMPREF0421_20056, gvh:HMPREF9231_0314, gvg:HMPREF0421_20767, dsd:GD606_04755, gvg:HMPREF0421_20768, gvg:HMPREF0421_20718